Transport reactions in Homo sapiens (part 20 of 20)
Subsystem of blankName (saracardoso/Metabolic_Models), a genome-scale metabolic model of Homo sapiens. It holds 4034 reactions and 586 genes.

3905. Transport of Sphingomyelin (D18:1/15:0), Vescicular Transport, EC 3.6.3.1
   Sm (D18:1/15:0), Sphingomyelin [extracellular] -> Sm (D18:1/15:0), Sphingomyelin [cytosol]
   Evidence: PMID 11581500, 10856719

3906. Transport of Sphingomyelin (D18:1/15:0), Active Transport, EC 3.6.3.44
   ATP [cytosol] + H2O [cytosol] + Sm (D18:1/15:0), Sphingomyelin [cytosol] -> ADP [cytosol] + H+ [cytosol] + Pi [cytosol] + Sm (D18:1/15:0), Sphingomyelin [extracellular]
   Genes: ABCB1 or ABCC1

3907. Transport of Sphingomyelin (D18:1/16:0)
   Sm (D18:1/16:0), Sphingomyelin [cytosol] -> Sm (D18:1/16:0), Sphingomyelin [extracellular] Closed in the default model.

3908. Transport of Sphingomyelin (D18:1/16:0), Vescicular Transport, EC 3.6.3.1
   Sm (D18:1/16:0), Sphingomyelin [extracellular] -> Sm (D18:1/16:0), Sphingomyelin [cytosol]
   Evidence: PMID 11581500, 10856719

3909. Transport of Sphingomyelin (D18:1/16:0), Active Transport, EC 3.6.3.44
   ATP [cytosol] + H2O [cytosol] + Sm (D18:1/16:0), Sphingomyelin [cytosol] -> ADP [cytosol] + H+ [cytosol] + Pi [cytosol] + Sm (D18:1/16:0), Sphingomyelin [extracellular]
   Genes: ABCB1 or ABCC1

3910. Transport of Sphingomyelin (D18:1/16:1)
   Sm (D18:1/16:1), Sphingomyelin [cytosol] -> Sm (D18:1/16:1), Sphingomyelin [extracellular] Closed in the default model.

3911. Transport of Sphingomyelin (D18:1/16:1), Vescicular Transport, EC 3.6.3.1
   Sm (D18:1/16:1), Sphingomyelin [extracellular] -> Sm (D18:1/16:1), Sphingomyelin [cytosol]
   Evidence: PMID 11581500, 10856719

3912. Transport of Sphingomyelin (D18:1/16:1), Active Transport, EC 3.6.3.44
   ATP [cytosol] + H2O [cytosol] + Sm (D18:1/16:1), Sphingomyelin [cytosol] -> ADP [cytosol] + H+ [cytosol] + Pi [cytosol] + Sm (D18:1/16:1), Sphingomyelin [extracellular]
   Genes: ABCB1 or ABCC1

3913. Transport of Sphingomyelin (D18:1/17:0), EC 2.3.1.13
   Sm (D18:1/17:0), Sphingomyelin [cytosol] -> Sm (D18:1/17:0), Sphingomyelin [extracellular] Closed in the default model.

3914. Transport of Sphingomyelin (D18:1/17:0), Vescicular, EC 3.6.3.1
   Sm (D18:1/17:0), Sphingomyelin [extracellular] -> Sm (D18:1/17:0), Sphingomyelin [cytosol]
   Evidence: PMID 11581500, 10856719

3915. Transport of Sphingomyelin (D18:1/17:0), Active, EC 3.6.3.44
   ATP [cytosol] + H2O [cytosol] + Sm (D18:1/17:0), Sphingomyelin [cytosol] -> ADP [cytosol] + H+ [cytosol] + Pi [cytosol] + Sm (D18:1/17:0), Sphingomyelin [extracellular]
   Genes: ABCB1 or ABCC1

3916. Transport of Sphingomyelin (D18:1/18:0)
   Sm (D18:1/18:0), Sphingomyelin [cytosol] -> Sm (D18:1/18:0), Sphingomyelin [extracellular] Closed in the default model.

3917. Transport of Sphingomyelin (D18:1/18:0), Vescicular
   Sm (D18:1/18:0), Sphingomyelin [extracellular] -> Sm (D18:1/18:0), Sphingomyelin [cytosol]
   Evidence: PMID 11581500, 10856719

3918. Transport of Sphingomyelin (D18:1/18:0), Active, EC 3.6.3.44
   ATP [cytosol] + H2O [cytosol] + Sm (D18:1/18:0), Sphingomyelin [cytosol] -> ADP [cytosol] + H+ [cytosol] + Pi [cytosol] + Sm (D18:1/18:0), Sphingomyelin [extracellular]
   Genes: ABCB1 or ABCC1

3919. Transport of Sphingomyelin (D18:1/18:1)
   Sm (D18:1/18:1), Sphingomyelin [cytosol] -> Sm (D18:1/18:1), Sphingomyelin [extracellular] Closed in the default model.

3920. Transport of Sphingomyelin (D18:1/18:1), Vescicular
   Sm (D18:1/18:1), Sphingomyelin [extracellular] -> Sm (D18:1/18:1), Sphingomyelin [cytosol]
   Evidence: PMID 11581500, 10856719

3921. Transport of Sphingomyelin (D18:1/18:1), Active, EC 3.6.3.44
   ATP [cytosol] + H2O [cytosol] + Sm (D18:1/18:1), Sphingomyelin [cytosol] -> ADP [cytosol] + H+ [cytosol] + Pi [cytosol] + Sm (D18:1/18:1), Sphingomyelin [extracellular]
   Genes: ABCB1 or ABCC1

3922. Transport of Sphingomyelin (D18:1/20:0)
   Sm (D18:1/20:0), Sphingomyelin [cytosol] -> Sm (D18:1/20:0), Sphingomyelin [extracellular] Closed in the default model.

3923. Transport of Sphingomyelin (D18:1/20:0), Vescicular
   Sm (D18:1/20:0), Sphingomyelin [extracellular] -> Sm (D18:1/20:0), Sphingomyelin [cytosol]
   Evidence: PMID 11581500, 10856719

3924. Transport of Sphingomyelin (D18:1/20:0), Active, EC 3.6.3.44
   ATP [cytosol] + H2O [cytosol] + Sm (D18:1/20:0), Sphingomyelin [cytosol] -> ADP [cytosol] + H+ [cytosol] + Pi [cytosol] + Sm (D18:1/20:0), Sphingomyelin [extracellular]
   Genes: ABCB1 or ABCC1

3925. Transport of Sphingomyelin (D18:1/20:1)
   Sm (D18:1/20:1), Sphingomyelin [cytosol] -> Sm (D18:1/20:1), Sphingomyelin [extracellular] Closed in the default model.

3926. Transport of Sphingomyelin (D18:1/20:1), Vescicular
   Sm (D18:1/20:1), Sphingomyelin [extracellular] -> Sm (D18:1/20:1), Sphingomyelin [cytosol]
   Evidence: PMID 11581500, 10856719

3927. Transport of Sphingomyelin (D18:1/20:1), Active, EC 3.6.3.44
   ATP [cytosol] + H2O [cytosol] + Sm (D18:1/20:1), Sphingomyelin [cytosol] -> ADP [cytosol] + H+ [cytosol] + Pi [cytosol] + Sm (D18:1/20:1), Sphingomyelin [extracellular]
   Genes: ABCB1 or ABCC1

3928. Transport of Sphingomyelin (D18:1/21:0)
   Sm (D18:1/21:0), Sphingomyelin [cytosol] -> Sm (D18:1/21:0), Sphingomyelin [extracellular] Closed in the default model.

3929. Transport of Sphingomyelin (D18:1/21:0), Vescicular
   Sm (D18:1/21:0), Sphingomyelin [extracellular] -> Sm (D18:1/21:0), Sphingomyelin [cytosol]
   Evidence: PMID 11581500, 10856719

3930. Transport of Sphingomyelin (D18:1/21:0), Active, EC 3.6.3.44
   ATP [cytosol] + H2O [cytosol] + Sm (D18:1/21:0), Sphingomyelin [cytosol] -> ADP [cytosol] + H+ [cytosol] + Pi [cytosol] + Sm (D18:1/21:0), Sphingomyelin [extracellular]
   Genes: ABCB1 or ABCC1

3931. Transport of Sphingomyelin (D18:1/22:0)
   Sm (D18:1/22:0), Sphingomyelin [cytosol] -> Sm (D18:1/22:0), Sphingomyelin [extracellular] Closed in the default model.

3932. Transport of Sphingomyelin (D18:1/22:0), Vescicular Transport
   Sm (D18:1/22:0), Sphingomyelin [extracellular] -> Sm (D18:1/22:0), Sphingomyelin [cytosol]
   Evidence: PMID 11581500, 10856719

3933. Transport of Sphingomyelin (D18:1/22:0), Active Transport, EC 3.6.3.44
   ATP [cytosol] + H2O [cytosol] + Sm (D18:1/22:0), Sphingomyelin [cytosol] -> ADP [cytosol] + H+ [cytosol] + Pi [cytosol] + Sm (D18:1/22:0), Sphingomyelin [extracellular]
   Genes: ABCB1 or ABCC1

3934. Transport of Sphingomyelin (D18:1/22:1), EC 2.3.1.13
   Sm (D18:1/22:1), Sphingomyelin [cytosol] -> Sm (D18:1/22:1), Sphingomyelin [extracellular] Closed in the default model.

3935. Transport of Sphingomyelin (D18:1/22:1), Vescicular
   Sm (D18:1/22:1), Sphingomyelin [extracellular] -> Sm (D18:1/22:1), Sphingomyelin [cytosol]
   Evidence: PMID 11581500, 10856719

3936. Transport of Sphingomyelin (D18:1/22:1), Active, EC 3.6.3.44
   ATP [cytosol] + H2O [cytosol] + Sm (D18:1/22:1), Sphingomyelin [cytosol] -> ADP [cytosol] + H+ [cytosol] + Pi [cytosol] + Sm (D18:1/22:1), Sphingomyelin [extracellular]
   Genes: ABCB1 or ABCC1

3937. Transport of Sphingomyelin (D18:1/23:0)
   Sm (D18:1/23:0), Sphingomyelin [cytosol] -> Sm (D18:1/23:0), Sphingomyelin [extracellular] Closed in the default model.

3938. Transport of Sphingomyelin (D18:1/23:0), Vescicular
   Sm (D18:1/23:0), Sphingomyelin [extracellular] -> Sm (D18:1/23:0), Sphingomyelin [cytosol]
   Evidence: PMID 11581500, 10856719

3939. Transport of Sphingomyelin (D18:1/23:0), Active, EC 3.6.3.44
   ATP [cytosol] + H2O [cytosol] + Sm (D18:1/23:0), Sphingomyelin [cytosol] -> ADP [cytosol] + H+ [cytosol] + Pi [cytosol] + Sm (D18:1/23:0), Sphingomyelin [extracellular]
   Genes: ABCB1 or ABCC1

3940. Transport of Sphingomyelin (D18:0/24:0)
   Sm (D18:0/24:0), Sphingomyelin [cytosol] -> Sm (D18:0/24:0), Sphingomyelin [extracellular] Closed in the default model.

3941. Transport of Sphingomyelin (D18:0/24:0), Vescicular Transport
   Sm (D18:0/24:0), Sphingomyelin [extracellular] -> Sm (D18:0/24:0), Sphingomyelin [cytosol]
   Evidence: PMID 11581500, 10856719

3942. Transport of Sphingomyelin (D18:0/24:0), Active Transport, EC 3.6.3.44
   ATP [cytosol] + H2O [cytosol] + Sm (D18:0/24:0), Sphingomyelin [cytosol] -> ADP [cytosol] + H+ [cytosol] + Pi [cytosol] + Sm (D18:0/24:0), Sphingomyelin [extracellular]
   Genes: ABCB1 or ABCC1

3943. Transport of Sphingomyelin (D18:0/25:0)
   Sm (D18:0/25:0), Sphingomyelin [cytosol] -> Sm (D18:0/25:0), Sphingomyelin [extracellular] Closed in the default model.

3944. Transport of Sphingomyelin (D18:0/25:0), Vescicular Transport
   Sm (D18:0/25:0), Sphingomyelin [extracellular] -> Sm (D18:0/25:0), Sphingomyelin [cytosol]
   Evidence: PMID 11581500, 10856719

3945. Transport of Sphingomyelin (D18:0/25:0), Active Transport, EC 3.6.3.44
   ATP [cytosol] + H2O [cytosol] + Sm (D18:0/25:0), Sphingomyelin [cytosol] -> ADP [cytosol] + H+ [cytosol] + Pi [cytosol] + Sm (D18:0/25:0), Sphingomyelin [extracellular]
   Genes: ABCB1 or ABCC1

3946. Transport of 2-Hydroxy-Isocaproate, Extracellular, Uptake, EC 3.6.3.44
   2-Hydroxy-Isocaproate [extracellular] -> 2-Hydroxy-Isocaproate [cytosol] Closed in the default model.

3947. Transport of 2-Hydroxy-Isocaproate, Extracellular, Secretion
   2-Hydroxy-Isocaproate [cytosol] -> 2-Hydroxy-Isocaproate [extracellular] Closed in the default model.

3948. Facilitated Diffusion via Aquaporin into Extracellular Space, EC 3.6.3.44
   methylamine [cytosol] -> methylamine [extracellular]
   Genes: AQP8
   Evidence: PMID 15948717 Closed in the default model.

3949. Transport via Proton Antiport (Ammonium Transporter Rh Type C Or Type B) into Extracellular Space
   H+ [cytosol] + methylamine [extracellular] <-> H+ [extracellular] + methylamine [cytosol]
   Genes: RHBG or RHCG

3950. Uptake via Octn2 Transporter into Extracellular Space
   Na+ [extracellular] + hexadecenoylcarnitine(9) [extracellular] -> hexadecenoylcarnitine(9) [cytosol] + Na+ [cytosol]
   Genes: SLC1A5 or SLC22A5
   Evidence: PMID 9685390, 11306651 Closed in the default model.

3951. Passive Diffusion into Extracellular Space
   hexadecenoylcarnitine(9) [cytosol] <-> hexadecenoylcarnitine(9) [extracellular]
   Evidence: PMID 26037250

3952. Transport As Vitamin D
   calcitriol [extracellular] -> calcitriol [cytosol]
   Genes: NPC1L1 or SCARB1 or CD36

3953. Assumed Passive Diffusion into Extracellular Space
   calcitriol [cytosol] -> calcitriol [extracellular] Closed in the default model.

3954. Transport of Apo B, Extracellular
   apoB100 [cytosol] -> apoB100 [extracellular] Closed in the default model.

3955. Transport of Apo B, Extracellular
   apoB100 [extracellular] -> apoB100 [cytosol] Closed in the default model.

3956. Transport of Apo C1, Extracellular
   apoC1 [cytosol] -> apoC1 [extracellular]

3957. Transport of Apo C1, Extracellular
   apoC1 [extracellular] -> apoC1 [cytosol] Closed in the default model.

3958. Transport of Apo C2, Extracellular
   apoC2 [cytosol] -> apoC2 [extracellular] Closed in the default model.

3959. Transport of Apo C2, Extracellular
   apoC2 [extracellular] -> apoC2 [cytosol] Closed in the default model.

3960. Transport of Apo C3, Extracellular
   apoC3 [cytosol] -> apoC3 [extracellular] Closed in the default model.

3961. Transport of Apo C3, Extracellular
   apoC3 [extracellular] -> apoC3 [cytosol] Closed in the default model.

3962. Transport of Apo E, Extracellular
   apoE [cytosol] -> apoE [extracellular]

3963. Transport of Apo E, Extracellular
   apoE [extracellular] -> apoE [cytosol] Closed in the default model.

3964. 12-Dehydrocholic acid ABC bile acid transporter
   ATP [cytosol] + H2O [cytosol] + 12-Dehydrocholic acid; 12-Oxodeoxycholic acid; 12oxo-3alpha,7alpha-Dihydroxy-5beta-cholan-24-oic acid [cytosol] -> ADP [cytosol] + H+ [cytosol] + Pi [cytosol] + 12-Dehydrocholic acid; 12-Oxodeoxycholic acid; 12oxo-3alpha,7alpha-Dihydroxy-5beta-cholan-24-oic acid [extracellular]
   Genes: ABCC2 or ABCB11 or ABCC3 or ABCC4
   Evidence: PMID 25210150, 26579438, 23506869 Closed in the default model.

3965. 12-Dehydrocholic acid transport via bicarbonate countertransport
   HCO3- [cytosol] + 12-Dehydrocholic acid; 12-Oxodeoxycholic acid; 12oxo-3alpha,7alpha-Dihydroxy-5beta-cholan-24-oic acid [extracellular] -> HCO3- [extracellular] + 12-Dehydrocholic acid; 12-Oxodeoxycholic acid; 12oxo-3alpha,7alpha-Dihydroxy-5beta-cholan-24-oic acid [cytosol]
   Genes: SLCO1B3 or SLCO1B1 or SLC51A or SLC51B
   Evidence: PMID 25210150, 26579438 Closed in the default model.

3966. 12-Dehydrocholic acid transport via sodium cotransport
   2 Na+ [extracellular] + 12-Dehydrocholic acid; 12-Oxodeoxycholic acid; 12oxo-3alpha,7alpha-Dihydroxy-5beta-cholan-24-oic acid [extracellular] -> 2 Na+ [cytosol] + 12-Dehydrocholic acid; 12-Oxodeoxycholic acid; 12oxo-3alpha,7alpha-Dihydroxy-5beta-cholan-24-oic acid [cytosol]
   Genes: SLC10A1 or SLC10A2
   Evidence: PMID 25210150, 26579438 Closed in the default model.

3967. 3-Dehydrochenodeoxycholic acid ABC bile acid transporter
   ATP [cytosol] + H2O [cytosol] + 3-Dehydrochenodeoxychollyc acid; 7oxo-3alpha-hydroxy-5beta-cholan-24-oic acid [cytosol] -> ADP [cytosol] + H+ [cytosol] + Pi [cytosol] + 3-Dehydrochenodeoxychollyc acid; 7oxo-3alpha-hydroxy-5beta-cholan-24-oic acid [extracellular]
   Genes: ABCC2 or ABCB11 or ABCC3 or ABCC4
   Evidence: PMID 25210150, 26579438, 23506869 Closed in the default model.

3968. 3-Dehydrochenodeoxycholic acid transport via bicarbonate countertransport
   HCO3- [cytosol] + 3-Dehydrochenodeoxychollyc acid; 7oxo-3alpha-hydroxy-5beta-cholan-24-oic acid [extracellular] -> HCO3- [extracellular] + 3-Dehydrochenodeoxychollyc acid; 7oxo-3alpha-hydroxy-5beta-cholan-24-oic acid [cytosol]
   Genes: SLCO1B3 or SLCO1B1 or SLC51A or SLC51B
   Evidence: PMID 25210150, 26579438 Closed in the default model.

3969. 3-Dehydrochenodeoxycholic acid transport via sodium cotransport
   2 Na+ [extracellular] + 3-Dehydrochenodeoxychollyc acid; 7oxo-3alpha-hydroxy-5beta-cholan-24-oic acid [extracellular] -> 2 Na+ [cytosol] + 3-Dehydrochenodeoxychollyc acid; 7oxo-3alpha-hydroxy-5beta-cholan-24-oic acid [cytosol]
   Genes: SLC10A1 or SLC10A2
   Evidence: PMID 25210150, 26579438 Closed in the default model.

3970. 3-Dehydrocholic acid  ABC bile acid transporter
   ATP [cytosol] + H2O [cytosol] + 3-Dehydrocholic acid; 3oxo-7alpha,12alpha-Dihydroxy-5beta-cholan-24-oic acid [cytosol] -> ADP [cytosol] + H+ [cytosol] + Pi [cytosol] + 3-Dehydrocholic acid; 3oxo-7alpha,12alpha-Dihydroxy-5beta-cholan-24-oic acid [extracellular]
   Genes: ABCC2 or ABCB11 or ABCC3 or ABCC4
   Evidence: PMID 25210150, 26579438, 23506869 Closed in the default model.

3971. 3-Dehydrocholic acid  transport via bicarbonate countertransport
   HCO3- [cytosol] + 3-Dehydrocholic acid; 3oxo-7alpha,12alpha-Dihydroxy-5beta-cholan-24-oic acid [extracellular] -> HCO3- [extracellular] + 3-Dehydrocholic acid; 3oxo-7alpha,12alpha-Dihydroxy-5beta-cholan-24-oic acid [cytosol]
   Genes: SLCO1B3 or SLCO1B1 or SLC51A or SLC51B
   Evidence: PMID 25210150, 26579438 Closed in the default model.

3972. 3-Dehydrocholic acid  transport via sodium cotransport
   2 Na+ [extracellular] + 3-Dehydrocholic acid; 3oxo-7alpha,12alpha-Dihydroxy-5beta-cholan-24-oic acid [extracellular] -> 2 Na+ [cytosol] + 3-Dehydrocholic acid; 3oxo-7alpha,12alpha-Dihydroxy-5beta-cholan-24-oic acid [cytosol]
   Genes: SLC10A1 or SLC10A2
   Evidence: PMID 25210150, 26579438 Closed in the default model.

3973. 3-dehydro-deoxycholic acid ABC bile acid transporter
   ATP [cytosol] + H2O [cytosol] + 3-dehydro-Deoxycholate [cytosol] -> ADP [cytosol] + H+ [cytosol] + Pi [cytosol] + 3-dehydro-Deoxycholate [extracellular]
   Genes: ABCC2 or ABCB11 or ABCC3
   Evidence: PMID 25210150, 26579438 Closed in the default model.

3974. 3-dehydro-deoxycholic acid transport via bicarbonate countertransport
   HCO3- [cytosol] + 3-dehydro-Deoxycholate [extracellular] -> HCO3- [extracellular] + 3-dehydro-Deoxycholate [cytosol]
   Genes: SLCO1B3 or SLCO1B1 or SLC51A or SLC51B
   Evidence: PMID 25210150, 26579438 Closed in the default model.

3975. 3-dehydro-deoxycholic acid transport via sodium cotransport
   2 Na+ [extracellular] + 3-dehydro-Deoxycholate [extracellular] -> 2 Na+ [cytosol] + 3-dehydro-Deoxycholate [cytosol]
   Genes: SLC10A1 or SLC10A2
   Evidence: PMID 25210150, 26579438 Closed in the default model.

3976. 3-dehydro-lithocholic acid ABC bile acid transporter
   ATP [cytosol] + H2O [cytosol] + 3-dehydro-Lithocholate [cytosol] -> ADP [cytosol] + H+ [cytosol] + Pi [cytosol] + 3-dehydro-Lithocholate [extracellular]
   Genes: ABCC2 or ABCB11 or ABCC3
   Evidence: PMID 25210150, 26579438 Closed in the default model.

3977. 3-dehydro-lithocholic acid transport via bicarbonate countertransport
   HCO3- [cytosol] + 3-dehydro-Lithocholate [extracellular] -> HCO3- [extracellular] + 3-dehydro-Lithocholate [cytosol]
   Genes: SLCO1B3 or SLCO1B1 or SLC51A or SLC51B
   Evidence: PMID 25210150, 26579438 Closed in the default model.

3978. 3-dehydro-lithocholic acid transport via sodium cotransport
   2 Na+ [extracellular] + 3-dehydro-Lithocholate [extracellular] -> 2 Na+ [cytosol] + 3-dehydro-Lithocholate [cytosol]
   Genes: SLC10A1 or SLC10A2
   Evidence: PMID 25210150, 26579438 Closed in the default model.

3979. 7-Dehydrochenodeoxycholic acid ABC bile acid transporter
   ATP [cytosol] + H2O [cytosol] + 7-Dehydrochenodeoxycholic acid; 7oxo-3alpha-hydroxy-5beta-cholan-24-oic acid [cytosol] -> ADP [cytosol] + H+ [cytosol] + Pi [cytosol] + 7-Dehydrochenodeoxycholic acid; 7oxo-3alpha-hydroxy-5beta-cholan-24-oic acid [extracellular]
   Genes: ABCC2 or ABCB11 or ABCC3 or ABCC4
   Evidence: PMID 25210150, 26579438, 23506869 Closed in the default model.

3980. 7-Dehydrochenodeoxycholic acid transport via bicarbonate countertransport
   HCO3- [cytosol] + 7-Dehydrochenodeoxycholic acid; 7oxo-3alpha-hydroxy-5beta-cholan-24-oic acid [extracellular] -> HCO3- [extracellular] + 7-Dehydrochenodeoxycholic acid; 7oxo-3alpha-hydroxy-5beta-cholan-24-oic acid [cytosol]
   Genes: SLCO1B3 or SLCO1B1 or SLC51A or SLC51B
   Evidence: PMID 25210150, 26579438 Closed in the default model.

3981. 7-Dehydrochenodeoxycholic acid transport via sodium cotransport
   2 Na+ [extracellular] + 7-Dehydrochenodeoxycholic acid; 7oxo-3alpha-hydroxy-5beta-cholan-24-oic acid [extracellular] -> 2 Na+ [cytosol] + 7-Dehydrochenodeoxycholic acid; 7oxo-3alpha-hydroxy-5beta-cholan-24-oic acid [cytosol]
   Genes: SLC10A1 or SLC10A2
   Evidence: PMID 25210150, 26579438 Closed in the default model.

3982. 7-Dehydrocholic acid ABC bile acid transporter
   ATP [cytosol] + H2O [cytosol] + 7-Dehydrocholic acid; 7-Oxodeoxycholic acid; 7oxo-3alpha,12alpha-Dihydroxy-5beta-cholan-24-oic acid [cytosol] -> ADP [cytosol] + H+ [cytosol] + Pi [cytosol] + 7-Dehydrocholic acid; 7-Oxodeoxycholic acid; 7oxo-3alpha,12alpha-Dihydroxy-5beta-cholan-24-oic acid [extracellular]
   Genes: ABCC2 or ABCB11 or ABCC3 or ABCC4
   Evidence: PMID 25210150, 26579438, 23506869 Closed in the default model.

3983. 7-Dehydrocholic acid transport via bicarbonate countertransport
   HCO3- [cytosol] + 7-Dehydrocholic acid; 7-Oxodeoxycholic acid; 7oxo-3alpha,12alpha-Dihydroxy-5beta-cholan-24-oic acid [extracellular] -> HCO3- [extracellular] + 7-Dehydrocholic acid; 7-Oxodeoxycholic acid; 7oxo-3alpha,12alpha-Dihydroxy-5beta-cholan-24-oic acid [cytosol]
   Genes: SLCO1B3 or SLCO1B1 or SLC51A or SLC51B
   Evidence: PMID 25210150, 26579438 Closed in the default model.

3984. 7-Dehydrocholic acid transport via sodium cotransport
   2 Na+ [extracellular] + 7-Dehydrocholic acid; 7-Oxodeoxycholic acid; 7oxo-3alpha,12alpha-Dihydroxy-5beta-cholan-24-oic acid [extracellular] -> 2 Na+ [cytosol] + 7-Dehydrocholic acid; 7-Oxodeoxycholic acid; 7oxo-3alpha,12alpha-Dihydroxy-5beta-cholan-24-oic acid [cytosol]
   Genes: SLC10A1 or SLC10A2
   Evidence: PMID 25210150, 26579438 Closed in the default model.

3985. Cholic acid 3-sulfate ABC bile acid transporter
   ATP [cytosol] + H2O [cytosol] + Cholic acid 3-sulfate [cytosol] -> ADP [cytosol] + H+ [cytosol] + Pi [cytosol] + Cholic acid 3-sulfate [extracellular]
   Genes: ABCC2 or ABCC3 or ABCG2 or ABCC4
   Evidence: PMID 19131563, 25210150 Closed in the default model.

3986. Cholic acid 3-sulfate transport via bicarbonate countertransport
   HCO3- [cytosol] + Cholic acid 3-sulfate [extracellular] -> HCO3- [extracellular] + Cholic acid 3-sulfate [cytosol]
   Genes: SLCO1B3 or SLCO1B1
   Evidence: PMID 19131563 Closed in the default model.

3987. Coprostanol ABC bile acid transporter
   ATP [cytosol] + H2O [cytosol] + Coprostanol [cytosol] -> ADP [cytosol] + H+ [cytosol] + Pi [cytosol] + Coprostanol [extracellular]
   Genes: ABCC2 or ABCB11 or ABCC3 or ABCC4
   Evidence: PMID 25210150, 26579438, 23506869 Closed in the default model.

3988. Coprostanol transport via bicarbonate countertransport
   HCO3- [cytosol] + Coprostanol [extracellular] -> HCO3- [extracellular] + Coprostanol [cytosol]
   Genes: SLCO1B3 or SLCO1B1 or SLC51A or SLC51B
   Evidence: PMID 25210150, 26579438 Closed in the default model.

3989. Coprostanol transport via sodium cotransport
   2 Na+ [extracellular] + Coprostanol [extracellular] -> 2 Na+ [cytosol] + Coprostanol [cytosol]
   Genes: SLC10A1 or SLC10A2
   Evidence: PMID 25210150, 26579438 Closed in the default model.

3990. Deoxycholic acid 3-sulfate ABC bile acid transporter
   ATP [cytosol] + H2O [cytosol] + Deoxycholic acid 3-sulfate [cytosol] -> ADP [cytosol] + H+ [cytosol] + Pi [cytosol] + Deoxycholic acid 3-sulfate [extracellular]
   Genes: ABCC2 or ABCC3 or ABCG2 or ABCC4
   Evidence: PMID 19131563, 25210150 Closed in the default model.

3991. Deoxycholic acid 3-sulfate transport via bicarbonate countertransport
   HCO3- [cytosol] + Deoxycholic acid 3-sulfate [extracellular] -> HCO3- [extracellular] + Deoxycholic acid 3-sulfate [cytosol]
   Genes: SLCO1B3 or SLCO1B1
   Evidence: PMID 19131563 Closed in the default model.

3992. Glycocholic acid 3-sulfate ABC bile acid transporter
   ATP [cytosol] + H2O [cytosol] + Glycocholic acid 3-sulfate [cytosol] -> ADP [cytosol] + H+ [cytosol] + Pi [cytosol] + Glycocholic acid 3-sulfate [extracellular]
   Genes: ABCC2 or ABCC3 or ABCG2 or ABCC4
   Evidence: PMID 19131563, 25210150 Closed in the default model.

3993. Glycocholic acid 3-sulfate transport via bicarbonate countertransport
   HCO3- [cytosol] + Glycocholic acid 3-sulfate [extracellular] -> HCO3- [extracellular] + Glycocholic acid 3-sulfate [cytosol]
   Genes: SLCO1B3 or SLCO1B1
   Evidence: PMID 19131563 Closed in the default model.

3994. Glycochenodeoxycholic acid 3-sulfate ABC bile acid transporter
   ATP [cytosol] + H2O [cytosol] + Glycochenodeoxycholic acid 3-sulfate [cytosol] -> ADP [cytosol] + H+ [cytosol] + Pi [cytosol] + Glycochenodeoxycholic acid 3-sulfate [extracellular]
   Genes: ABCC2 or ABCC3 or ABCG2 or ABCC4
   Evidence: PMID 19131563, 25210150 Closed in the default model.

3995. Glycochenodeoxycholic acid 3-sulfate via bicarbonate countertransport
   HCO3- [cytosol] + Glycochenodeoxycholic acid 3-sulfate [extracellular] -> HCO3- [extracellular] + Glycochenodeoxycholic acid 3-sulfate [cytosol]
   Genes: SLCO1B3 or SLCO1B1
   Evidence: PMID 19131563 Closed in the default model.

3996. Glycodeoxycholic acid 3-sulfate ABC bile acid transporter
   ATP [cytosol] + H2O [cytosol] + Glycodeoxycholic acid 3-sulfate [cytosol] -> ADP [cytosol] + H+ [cytosol] + Pi [cytosol] + Glycodeoxycholic acid 3-sulfate [extracellular]
   Genes: ABCC2 or ABCC3 or ABCG2 or ABCC4
   Evidence: PMID 19131563, 25210150 Closed in the default model.

3997. Glycodeoxycholic acid 3-sulfate via bicarbonate countertransport
   HCO3- [cytosol] + Glycodeoxycholic acid 3-sulfate [extracellular] -> HCO3- [extracellular] + Glycodeoxycholic acid 3-sulfate [cytosol]
   Genes: SLCO1B3 or SLCO1B1
   Evidence: PMID 19131563 Closed in the default model.

3998. Glycoursodeoxycholic acid 3-sulfate ABC bile acid transporter
   ATP [cytosol] + H2O [cytosol] + Glycoursodeoxycholic acid 3-sulfate [cytosol] -> ADP [cytosol] + H+ [cytosol] + Pi [cytosol] + Glycoursodeoxycholic acid 3-sulfate [extracellular]
   Genes: ABCC2 or ABCC3 or ABCG2 or ABCC4
   Evidence: PMID 19131563, 25210150 Closed in the default model.

3999. Glycoursodeoxycholic acid 3-sulfate via bicarbonate countertransport
   HCO3- [cytosol] + Glycoursodeoxycholic acid 3-sulfate [extracellular] -> HCO3- [extracellular] + Glycoursodeoxycholic acid 3-sulfate [cytosol]
   Genes: SLCO1B3 or SLCO1B1
   Evidence: PMID 19131563 Closed in the default model.

4000. hyocholic acid ABC bile acid transporter
   ATP [cytosol] + H2O [cytosol] + Hyocholic acid; gamma-Muricholate [cytosol] -> ADP [cytosol] + H+ [cytosol] + Pi [cytosol] + Hyocholic acid; gamma-Muricholate [extracellular]
   Genes: ABCC2 or ABCB11 or ABCC3
   Evidence: PMID 25210150, 26579438 Closed in the default model.

4001. hyocholic acid transport via bicarbonate countertransport
   HCO3- [cytosol] + Hyocholic acid; gamma-Muricholate [extracellular] -> HCO3- [extracellular] + Hyocholic acid; gamma-Muricholate [cytosol]
   Genes: SLCO1B3 or SLCO1B1 or SLC51A or SLC51B
   Evidence: PMID 25210150, 26579438 Closed in the default model.

4002. Bile salt transport (hyocholic acid)
   Hyocholic acid; gamma-Muricholate [cytosol] -> Hyocholic acid; gamma-Muricholate [endoplasmic reticulum]
   Evidence: PMID 15975683 Closed in the default model.

4003. hyocholic acid transport via sodium cotransport
   2 Na+ [extracellular] + Hyocholic acid; gamma-Muricholate [extracellular] -> 2 Na+ [cytosol] + Hyocholic acid; gamma-Muricholate [cytosol]
   Genes: SLC10A1 or SLC10A2
   Evidence: PMID 25210150, 26579438 Closed in the default model.

4004. Isochenodeoxycholic acid ABC bile acid transporter
   ATP [cytosol] + H2O [cytosol] + Isochenodeoxycholic acid; 3beta,7alpha-Dihydroxy-5beta-cholanic acid [cytosol] -> ADP [cytosol] + H+ [cytosol] + Pi [cytosol] + Isochenodeoxycholic acid; 3beta,7alpha-Dihydroxy-5beta-cholanic acid [extracellular]
   Genes: ABCC2 or ABCB11 or ABCC3 or ABCC4
   Evidence: PMID 25210150, 26579438, 23506869 Closed in the default model.

4005. Isochenodeoxycholic acid transport via bicarbonate countertransport
   HCO3- [cytosol] + Isochenodeoxycholic acid; 3beta,7alpha-Dihydroxy-5beta-cholanic acid [extracellular] -> HCO3- [extracellular] + Isochenodeoxycholic acid; 3beta,7alpha-Dihydroxy-5beta-cholanic acid [cytosol]
   Genes: SLCO1B3 or SLCO1B1 or SLC51A or SLC51B
   Evidence: PMID 25210150, 26579438 Closed in the default model.

4006. Isochenodeoxycholic acid transport via sodium cotransport
   2 Na+ [extracellular] + Isochenodeoxycholic acid; 3beta,7alpha-Dihydroxy-5beta-cholanic acid [extracellular] -> 2 Na+ [cytosol] + Isochenodeoxycholic acid; 3beta,7alpha-Dihydroxy-5beta-cholanic acid [cytosol]
   Genes: SLC10A1 or SLC10A2
   Evidence: PMID 25210150, 26579438 Closed in the default model.

4007. Isocholic acid ABC bile acid transporter
   ATP [cytosol] + H2O [cytosol] + Isochenodeoxycholic acid; 3beta,7alpha,12alpha-Trihydroxy-5beta-cholanic acid [cytosol] -> ADP [cytosol] + H+ [cytosol] + Pi [cytosol] + Isochenodeoxycholic acid; 3beta,7alpha,12alpha-Trihydroxy-5beta-cholanic acid [extracellular]
   Genes: ABCC2 or ABCB11 or ABCC3 or ABCC4
   Evidence: PMID 25210150, 26579438, 23506869 Closed in the default model.

4008. Isocholic acid transport via bicarbonate countertransport
   HCO3- [cytosol] + Isochenodeoxycholic acid; 3beta,7alpha,12alpha-Trihydroxy-5beta-cholanic acid [extracellular] -> HCO3- [extracellular] + Isochenodeoxycholic acid; 3beta,7alpha,12alpha-Trihydroxy-5beta-cholanic acid [cytosol]
   Genes: SLCO1B3 or SLCO1B1 or SLC51A or SLC51B
   Evidence: PMID 25210150, 26579438 Closed in the default model.

4009. Isocholic acid transport via sodium cotransport
   2 Na+ [extracellular] + Isochenodeoxycholic acid; 3beta,7alpha,12alpha-Trihydroxy-5beta-cholanic acid [extracellular] -> 2 Na+ [cytosol] + Isochenodeoxycholic acid; 3beta,7alpha,12alpha-Trihydroxy-5beta-cholanic acid [cytosol]
   Genes: SLC10A1 or SLC10A2
   Evidence: PMID 25210150, 26579438 Closed in the default model.

4010. Lithocholic acid 3-sulfate ABC bile acid transporter
   ATP [cytosol] + H2O [cytosol] + Lithocholic acid 3-sulfate [cytosol] -> ADP [cytosol] + H+ [cytosol] + Pi [cytosol] + Lithocholic acid 3-sulfate [extracellular]
   Genes: ABCC2 or ABCC3 or ABCG2 or ABCC4
   Evidence: PMID 19131563, 25210150 Closed in the default model.

4011. Lithocholic acid 3-sulfate transport via bicarbonate countertransport
   HCO3- [cytosol] + Lithocholic acid 3-sulfate [extracellular] -> HCO3- [extracellular] + Lithocholic acid 3-sulfate [cytosol]
   Genes: SLCO1B3 or SLCO1B1
   Evidence: PMID 19131563 Closed in the default model.

4012. Taurocholic acid 3-sulfate ABC bile acid transporter
   ATP [cytosol] + H2O [cytosol] + Taurocholic acid 3-sulfate [cytosol] -> ADP [cytosol] + H+ [cytosol] + Pi [cytosol] + Taurocholic acid 3-sulfate [extracellular]
   Genes: ABCC2 or ABCC3 or ABCG2 or ABCC4
   Evidence: PMID 19131563, 25210150 Closed in the default model.

4013. Taurocholic acid 3-sulfate transport via bicarbonate countertransport
   HCO3- [cytosol] + Taurocholic acid 3-sulfate [extracellular] -> HCO3- [extracellular] + Taurocholic acid 3-sulfate [cytosol]
   Genes: SLCO1B3 or SLCO1B1
   Evidence: PMID 19131563 Closed in the default model.

4014. Taurochenodeoxycholic acid 3-sulfate ABC bile acid transporter
   ATP [cytosol] + H2O [cytosol] + Taurochenodeoxycholic acid 3-sulfate [cytosol] -> ADP [cytosol] + H+ [cytosol] + Pi [cytosol] + Taurochenodeoxycholic acid 3-sulfate [extracellular]
   Genes: ABCC2 or ABCC3 or ABCG2 or ABCC4
   Evidence: PMID 19131563, 25210150 Closed in the default model.

4015. Taurochenodeoxycholic acid 3-sulfate transport via bicarbonate countertransport
   HCO3- [cytosol] + Taurochenodeoxycholic acid 3-sulfate [extracellular] -> HCO3- [extracellular] + Taurochenodeoxycholic acid 3-sulfate [cytosol]
   Genes: SLCO1B3 or SLCO1B1
   Evidence: PMID 19131563 Closed in the default model.

4016. Taurodeoxycholic acid 3-sulfate ABC bile acid transporter
   ATP [cytosol] + H2O [cytosol] + Taurodeoxycholic acid 3-sulfate [cytosol] -> ADP [cytosol] + H+ [cytosol] + Pi [cytosol] + Taurodeoxycholic acid 3-sulfate [extracellular]
   Genes: ABCC2 or ABCC3 or ABCG2 or ABCC4
   Evidence: PMID 19131563, 25210150 Closed in the default model.

4017. Taurodeoxycholic acid 3-sulfate transport via bicarbonate countertransport
   HCO3- [cytosol] + Taurodeoxycholic acid 3-sulfate [extracellular] -> HCO3- [extracellular] + Taurodeoxycholic acid 3-sulfate [cytosol]
   Genes: SLCO1B3 or SLCO1B1
   Evidence: PMID 19131563 Closed in the default model.

4018. taurohyocholic acid ABC bile acid transporter
   ATP [cytosol] + H2O [cytosol] + Taurohyocholic acid; N-(3alpha,6alpha,7alpha-Trihydroxy-5beta-cholan-24-oyl)taurine [cytosol] -> ADP [cytosol] + H+ [cytosol] + Pi [cytosol] + Taurohyocholic acid; N-(3alpha,6alpha,7alpha-Trihydroxy-5beta-cholan-24-oyl)taurine [extracellular]
   Genes: ABCC2 or ABCB11 or ABCC3
   Evidence: PMID 25210150, 26579438 Closed in the default model.

4019. taurohyocholic acid transport via bicarbonate countertransport
   HCO3- [cytosol] + Taurohyocholic acid; N-(3alpha,6alpha,7alpha-Trihydroxy-5beta-cholan-24-oyl)taurine [extracellular] -> HCO3- [extracellular] + Taurohyocholic acid; N-(3alpha,6alpha,7alpha-Trihydroxy-5beta-cholan-24-oyl)taurine [cytosol]
   Genes: SLCO1B3 or SLCO1B1 or SLC51A or SLC51B
   Evidence: PMID 25210150, 26579438 Closed in the default model.

4020. taurohyocholic acid transport via sodium cotransport
   2 Na+ [extracellular] + Taurohyocholic acid; N-(3alpha,6alpha,7alpha-Trihydroxy-5beta-cholan-24-oyl)taurine [extracellular] -> 2 Na+ [cytosol] + Taurohyocholic acid; N-(3alpha,6alpha,7alpha-Trihydroxy-5beta-cholan-24-oyl)taurine [cytosol]
   Genes: SLC10A1 or SLC10A2
   Evidence: PMID 25210150, 26579438 Closed in the default model.

4021. Tauroursodeoxycholic acid 3-sulfate ABC bile acid transporter
   ATP [cytosol] + H2O [cytosol] + Tauroursodeoxycholic acid 3-sulfate [cytosol] -> ADP [cytosol] + H+ [cytosol] + Pi [cytosol] + Tauroursodeoxycholic acid 3-sulfate [extracellular]
   Genes: ABCC2 or ABCC3 or ABCG2 or ABCC4
   Evidence: PMID 19131563, 25210150 Closed in the default model.

4022. Tauroursodeoxycholic acid 3-sulfate transport via bicarbonate countertransport
   HCO3- [cytosol] + Tauroursodeoxycholic acid 3-sulfate [extracellular] -> HCO3- [extracellular] + Tauroursodeoxycholic acid 3-sulfate [cytosol]
   Genes: SLCO1B3 or SLCO1B1
   Evidence: PMID 19131563 Closed in the default model.

4023. Ursocholic acid ABC bile acid transporter
   ATP [cytosol] + H2O [cytosol] + Ursocholic acid; 3alpha,7beta,12alpha-Trihydroxy-5beta-cholan-24-oic acid; 3alpha,7beta,12alpha-Trihydroxy-5beta-cholanic acid; 7beta-Hydroxyisocholic acid; 7-Epicholic acid [cytosol] -> ADP [cytosol] + H+ [cytosol] + Pi [cytosol] + Ursocholic acid; 3alpha,7beta,12alpha-Trihydroxy-5beta-cholan-24-oic acid; 3alpha,7beta,12alpha-Trihydroxy-5beta-cholanic acid; 7beta-Hydroxyisocholic acid; 7-Epicholic acid [extracellular]
   Genes: ABCC2 or ABCB11 or ABCC3 or ABCC4
   Evidence: PMID 25210150, 26579438, 23506869 Closed in the default model.

4024. Ursocholic acid transport via bicarbonate countertransport
   HCO3- [cytosol] + Ursocholic acid; 3alpha,7beta,12alpha-Trihydroxy-5beta-cholan-24-oic acid; 3alpha,7beta,12alpha-Trihydroxy-5beta-cholanic acid; 7beta-Hydroxyisocholic acid; 7-Epicholic acid [extracellular] -> HCO3- [extracellular] + Ursocholic acid; 3alpha,7beta,12alpha-Trihydroxy-5beta-cholan-24-oic acid; 3alpha,7beta,12alpha-Trihydroxy-5beta-cholanic acid; 7beta-Hydroxyisocholic acid; 7-Epicholic acid [cytosol]
   Genes: SLCO1B3 or SLCO1B1 or SLC51A or SLC51B
   Evidence: PMID 25210150, 26579438 Closed in the default model.

4025. Ursocholic acid transport via sodium cotransport
   2 Na+ [extracellular] + Ursocholic acid; 3alpha,7beta,12alpha-Trihydroxy-5beta-cholan-24-oic acid; 3alpha,7beta,12alpha-Trihydroxy-5beta-cholanic acid; 7beta-Hydroxyisocholic acid; 7-Epicholic acid [extracellular] -> 2 Na+ [cytosol] + Ursocholic acid; 3alpha,7beta,12alpha-Trihydroxy-5beta-cholan-24-oic acid; 3alpha,7beta,12alpha-Trihydroxy-5beta-cholanic acid; 7beta-Hydroxyisocholic acid; 7-Epicholic acid [cytosol]
   Genes: SLC10A1 or SLC10A2
   Evidence: PMID 25210150, 26579438 Closed in the default model.

4026. MAR10082
   ATP [cytosol] + H2O [cytosol] + omega-muricholic acid [cytosol] -> ADP [cytosol] + H+ [cytosol] + Pi [cytosol] + omega-muricholic acid [extracellular]
   Genes: ABCB11 or ABCC3
   Evidence: PMID 17404808, 19498215

4027. MAR10118
   2 Na+ [extracellular] + omega-muricholic acid [extracellular] -> 2 Na+ [cytosol] + omega-muricholic acid [cytosol]
   Genes: SLC10A1
   Evidence: PMID 17404808, 19498215

4028. MAR10103
   ATP [cytosol] + H2O [cytosol] + hyocholic acid [cytosol] -> ADP [cytosol] + H+ [cytosol] + Pi [cytosol] + hyocholic acid [extracellular]
   Genes: ABCB11 or ABCC3
   Evidence: PMID 17404808, 19498215

4029. MAR10119
   2 Na+ [extracellular] + hyocholic acid [extracellular] -> 2 Na+ [cytosol] + hyocholic acid [cytosol]
   Genes: SLC10A1
   Evidence: PMID 17404808, 19498215

4030. MAR10110
   ATP [cytosol] + H2O [cytosol] + dehydrocholic acid [cytosol] -> ADP [cytosol] + H+ [cytosol] + Pi [cytosol] + dehydrocholic acid [extracellular]
   Genes: ABCB11 or ABCC3
   Evidence: PMID 17404808, 19498215

4031. MAR10120
   2 Na+ [extracellular] + dehydrocholic acid [extracellular] -> 2 Na+ [cytosol] + dehydrocholic acid [cytosol]
   Genes: SLC10A1
   Evidence: PMID 17404808, 19498215

4032. MAR10125
   ATP [cytosol] + H2O [cytosol] + tauro-hyodeoxycholic acid [cytosol] -> ADP [cytosol] + H+ [cytosol] + Pi [cytosol] + tauro-hyodeoxycholic acid [extracellular]
   Genes: ABCB11 or ABCC3
   Evidence: PMID 17404808, 19498215

4033. MAR10127
   2 Na+ [extracellular] + tauro-hyodeoxycholic acid [extracellular] -> 2 Na+ [cytosol] + tauro-hyodeoxycholic acid [cytosol]
   Genes: SLC10A1
   Evidence: PMID 17404808, 19498215

Boundary reactions, extracellular, both ways: lathosterol.